A KEGG organism pathway
Organism: Proteus mirabilis CYPV1 (Prokaryotes > Bacteria > Enterobacteria > Proteus)
The steps and any description are KEGG's general ones. This genome's genes are matched to them by orthology.
Only part of this genome's gene assignments is listed here.

Reaction sequence 1
Step 1: Tetrahydrofolate <=> 5,10-Methylenetetrahydrofolate. 5,10-Methylenetetrahydrofolate + Glycine + H2O <=> Tetrahydrofolate + L-Serine (R00945, EC 2.1.2.1). Catalysed by glycine hydroxymethyltransferase: AOB99_11400.
Step 2: 5,10-Methylenetetrahydrofolate <=> 5,10-Methenyltetrahydrofolate. 5,10-Methylenetetrahydrofolate + NADP+ <=> 5,10-Methenyltetrahydrofolate + NADPH (R01220, EC 1.5.1.5). Catalysed by methylenetetrahydrofolate dehydrogenase (NADP+) / methenyltetrahydrofolate cyclohydrolase: AOB99_12710.
Step 3: 5,10-Methenyltetrahydrofolate <=> 10-Formyltetrahydrofolate. 5,10-Methenyltetrahydrofolate + H2O <=> 10-Formyltetrahydrofolate + H+ (R01655, EC 3.5.4.9). Catalysed by methylenetetrahydrofolate dehydrogenase (NADP+) / methenyltetrahydrofolate cyclohydrolase: AOB99_12710.
Step 4: 10-Formyltetrahydrofolate <=> Tetrahydrofolate. Tetrahydrofolate + Formate + ATP <=> ADP + Orthophosphate + 10-Formyltetrahydrofolate (R00943, EC 6.3.4.3). Catalysed by formate--tetrahydrofolate ligase: AOB99_05745.

Reaction sequence 2
Step 1: Choline => Betaine aldehyde. Choline + Acceptor <=> Betaine aldehyde + Reduced acceptor (R01025, EC 1.1.99.1). Catalysed by choline dehydrogenase: AOB99_09215.
Step 2: Betaine aldehyde => Betaine. Betaine aldehyde + NAD+ + H2O <=> Betaine + NADH + 2 H+ (R02565, EC 1.2.1.8). Catalysed by betaine-aldehyde dehydrogenase: AOB99_09220. Alternatively: Betaine aldehyde + NADP+ + H2O <=> Betaine + NADPH + 2 H+ (R02566, EC 1.2.1.8). Catalysed by betaine-aldehyde dehydrogenase: AOB99_09220.

Reaction sequence 3 (genes listed for only part of it)
Step 1: L-Methionine => S-Adenosyl-L-methionine. Orthophosphate + Diphosphate + S-Adenosyl-L-methionine <=> ATP + L-Methionine + H2O (R00177, EC 2.5.1.6). Catalysed by S-adenosylmethionine synthetase: AOB99_12300.
Step 2: S-Adenosyl-L-methionine => S-Adenosyl-L-homocysteine. Reaction R04858.
Step 3: S-Adenosyl-L-homocysteine => L-Homocysteine. Reaction R00192.
Step 4: L-Serine + L-Homocysteine => L-Cystathionine. L-Serine + L-Homocysteine <=> L-Cystathionine + H2O (R01290, EC 4.2.1.22). Catalysed by cystathionine beta-synthase: AOB99_03940.

Further reactions
  5-Methyltetrahydrofolate <=> Tetrahydrofolate. 5-Methyltetrahydrofolate + L-Homocysteine <=> Tetrahydrofolate + L-Methionine (R00946, EC 2.1.1.13). Catalysed by 5-methyltetrahydrofolate--homocysteine methyltransferase: metH (AOB99_15025).
  Tetrahydrofolate <=> 5,10-Methylenetetrahydrofolate. [Protein]-S8-aminomethyldihydrolipoyllysine + Tetrahydrofolate <=> Dihydrolipoylprotein + 5,10-Methylenetetrahydrofolate + Ammonia (R04125, EC 2.1.2.10). Catalysed by glycine cleavage system T protein (aminomethyltransferase): gcvT (AOB99_11935).
  5,10-Methylenetetrahydrofolate <=> Dihydrofolate. dUMP + 5,10-Methylenetetrahydrofolate <=> Dihydrofolate + dTMP (R02101, EC 2.1.1.45). Catalysed by thymidylate synthase: AOB99_13545.
  5,10-Methylenetetrahydrofolate => 5-Methyltetrahydrofolate. 5-Methyltetrahydrofolate + NAD+ <=> 5,10-Methylenetetrahydrofolate + NADH + H+ (R07168, EC 1.5.1.54). Catalysed by methylenetetrahydrofolate reductase (NADH): metF (AOB99_15895).
  5,10-Methenyltetrahydrofolate => Folinic acid. Folinic acid <=> 5,10-Methenyltetrahydrofolate + H2O (R02300, EC 2.1.2.10). Catalysed by glycine cleavage system T protein (aminomethyltransferase): gcvT.
  Folinic acid => 5,10-Methenyltetrahydrofolate. ATP + Folinic acid + H+ <=> ADP + Orthophosphate + 5,10-Methenyltetrahydrofolate (R02301, EC 6.3.3.2). Catalysed by 5-formyltetrahydrofolate cyclo-ligase: AOB99_11965.
  5,10-Methenyltetrahydrofolate => Tetrahydrofolate. 5'-Phosphoribosylglycinamide + 5,10-Methenyltetrahydrofolate + H2O <=> 5'-Phosphoribosyl-N-formylglycinamide + Tetrahydrofolate (R04326, EC 2.1.2.2). Catalysed by phosphoribosylglycinamide formyltransferase 1: purN (AOB99_09835).
  10-Formyltetrahydrofolate => Tetrahydrofolate. 10-Formyltetrahydrofolate + H2O <=> Formate + Tetrahydrofolate (R00944, EC 3.5.1.10). Catalysed by formyltetrahydrofolate deformylase: AOB99_09385.
  10-Formyltetrahydrofolate <=> Tetrahydrofolate. 10-Formyltetrahydrofolate + 5'-Phosphoribosylglycinamide <=> Tetrahydrofolate + 5'-Phosphoribosyl-N-formylglycinamide (R04325, EC 2.1.2.2). Catalysed by phosphoribosylglycinamide formyltransferase 1: purN.
  10-Formyltetrahydrofolate <=> Tetrahydrofolate. 10-Formyltetrahydrofolate + 1-(5'-Phosphoribosyl)-5-amino-4-imidazolecarboxamide <=> Tetrahydrofolate + 1-(5'-Phosphoribosyl)-5-formamido-4-imidazolecarboxamide (R04560, EC 2.1.2.3). Catalysed by phosphoribosylaminoimidazolecarboxamide formyltransferase / IMP cyclohydrolase: purH (AOB99_15095).

Other genes on the map
  AOB99_11925: glycine dehydrogenase [K00281; EC 1.4.4.2]
  AOB99_12055: dihydrolipoamide dehydrogenase [K00382; EC 1.8.1.4]

Name of this pathway: One carbon pool by folate - Proteus mirabilis CYPV1
KEGG pathway pvl00670
Class: Metabolism > Metabolism of cofactors and vitamins

Modules complete in this genome
  C1-unit interconversion, prokaryotes (M00140)
  Betaine biosynthesis, choline => betaine (M00555)
  Glycine cleavage system (M00621)
